Biosynthesis of cofactors - Verticillium alfalfae
KEGG pathway val01240
Organism: Verticillium alfalfae (Eukaryotes > Fungi > Ascomycetes > Sordariomycetes)
Derived from the reference map by orthology, which does not show that the pathway is active here.
Class: Pathway map

[Adenine ribonucleotide biosynthesis, IMP => ADP,ATP (module M00049, complete in this genome)]
(1) IMP => N6-(1,2-Dicarboxyethyl)-AMP. GTP + IMP + L-Aspartate <=> GDP + Orthophosphate + N6-(1,2-Dicarboxyethyl)-AMP (R01135, EC 6.3.4.4). Catalysed by adenylosuccinate synthase: VDBG_04738.
(2) N6-(1,2-Dicarboxyethyl)-AMP => AMP. N6-(1,2-Dicarboxyethyl)-AMP <=> Fumarate + AMP (R01083, EC 4.3.2.2). Catalysed by adenylosuccinate lyase: VDBG_08011.
(3) AMP => ADP. ATP + AMP <=> 2 ADP (R00127, EC 2.7.4.3). Catalysed by adenylate kinase: VDBG_04000; adenylate kinase: VDBG_00013. Alternatively: Nucleoside triphosphate + AMP <=> NDP + ADP (R00333, EC 2.7.4.10). Catalysed by nucleoside-triphosphate--adenylate kinase: VDBG_03814.
(4) ADP => ATP. ATP + NDP <=> ADP + Nucleoside triphosphate (R00331, EC 2.7.4.6). Catalysed by nucleoside-diphosphate kinase: VDBG_07668.

[Biotin biosynthesis, pimeloyl-ACP/CoA => biotin (module M00123, complete in this genome)]
(1) Pimeloyl-[acyl-carrier protein] => 8-Amino-7-oxononanoate. Pimeloyl-[acyl-carrier protein] + L-Alanine <=> 8-Amino-7-oxononanoate + Acyl-carrier protein + CO2 (R10124, EC 2.3.1.47). Catalysed by 8-amino-7-oxononanoate synthase: VDBG_02963, VDBG_07633.
(2) New starting compound: Pimeloyl-CoA => 8-Amino-7-oxononanoate. Pimeloyl-CoA + L-Alanine <=> 8-Amino-7-oxononanoate + CoA + CO2 (R03210, EC 2.3.1.47). Catalysed by 8-amino-7-oxononanoate synthase: VDBG_02963, VDBG_07633.
(3) 8-Amino-7-oxononanoate => 7,8-Diaminononanoate. S-Adenosyl-L-methionine + 8-Amino-7-oxononanoate <=> S-Adenosyl-4-methylthio-2-oxobutanoate + 7,8-Diaminononanoate (R03231, EC 2.6.1.62). Catalysed by bifunctional dethiobiotin synthetase / spermidine---8-amino-7-oxononanoate transaminase: VDBG_07632.
(4) 7,8-Diaminononanoate => Dethiobiotin. ATP + 7,8-Diaminononanoate + CO2 <=> ADP + Orthophosphate + Dethiobiotin (R03182, EC 6.3.3.3). Catalysed by bifunctional dethiobiotin synthetase / spermidine---8-amino-7-oxononanoate transaminase: VDBG_07632.
(5) Dethiobiotin => Biotin. Dethiobiotin + Sulfur donor + 2 S-Adenosyl-L-methionine + 2 e- + 2 H+ <=> Biotin + 2 L-Methionine + 2 5'-Deoxyadenosine (R01078, EC 2.8.1.6). Catalysed by biotin synthase: VDBG_03298.

[C1-unit interconversion, eukaryotes (module M00141, complete in this genome)]
(1) Tetrahydrofolate => 5,10-Methylenetetrahydrofolate. 5,10-Methylenetetrahydrofolate + Glycine + H2O <=> Tetrahydrofolate + L-Serine (R00945, EC 2.1.2.1). Catalysed by glycine hydroxymethyltransferase: VDBG_03593, VDBG_07049.
(2) 5,10-Methylenetetrahydrofolate <=> 5,10-Methenyltetrahydrofolate. 5,10-Methylenetetrahydrofolate + NADP+ <=> 5,10-Methenyltetrahydrofolate + NADPH (R01220, EC 1.5.1.5). Catalysed by methylenetetrahydrofolate dehydrogenase (NADP+) / methenyltetrahydrofolate cyclohydrolase / formyltetrahydrofolate synthetase: VDBG_04290.
(3) 5,10-Methenyltetrahydrofolate <=> 10-Formyltetrahydrofolate. 5,10-Methenyltetrahydrofolate + H2O <=> 10-Formyltetrahydrofolate + H+ (R01655, EC 3.5.4.9). Catalysed by methylenetetrahydrofolate dehydrogenase (NADP+) / methenyltetrahydrofolate cyclohydrolase / formyltetrahydrofolate synthetase: VDBG_04290.
(4) 10-Formyltetrahydrofolate => Tetrahydrofolate. Tetrahydrofolate + Formate + ATP <=> ADP + Orthophosphate + 10-Formyltetrahydrofolate (R00943, EC 6.3.4.3). Catalysed by methylenetetrahydrofolate dehydrogenase (NADP+) / methenyltetrahydrofolate cyclohydrolase / formyltetrahydrofolate synthetase: VDBG_04290.

[Glutathione biosynthesis, glutamate => glutathione (module M00118, complete in this genome)]
(1) L-Glutamate => gamma-L-Glutamyl-L-cysteine. ATP + L-Glutamate + L-Cysteine <=> ADP + Orthophosphate + gamma-L-Glutamyl-L-cysteine (R00894, EC 6.3.2.2). Catalysed by glutamate---cysteine ligase catalytic subunit: VDBG_00528; glutamate---cysteine ligase regulatory subunit: VDBG_00263.
(2) gamma-L-Glutamyl-L-cysteine => Glutathione. ATP + gamma-L-Glutamyl-L-cysteine + Glycine <=> ADP + Orthophosphate + Glutathione (R00497, EC 6.3.2.3). Catalysed by glutathione synthase: VDBG_08679.

[Lipoic acid biosynthesis, eukaryotes, octanoyl-ACP => dihydrolipoyl-H (module M00882, complete in this genome)]
(1) Octanoyl-[acp] => [Glycine cleavage system H]-N6-octanoyl-L-lysine. Octanoyl-[acp] + Glycine cleavage system H <=> [Glycine cleavage system H]-N6-octanoyl-L-lysine + Acyl-carrier protein (R12428, EC 2.3.1.181). Catalysed by lipoyl(octanoyl) transferase 2: VDBG_02312.
(2) [Glycine cleavage system H]-N6-octanoyl-L-lysine => Dihydrolipoylprotein. [Glycine cleavage system H]-N6-octanoyl-L-lysine + [Fe-S] cluster scaffold protein carrying a [4Fe-4S]2+ cluster + 2 S-Adenosyl-L-methionine + 2 Reduced [2Fe-2S] ferredoxin + 8 H+ <=> Dihydrolipoylprotein + [Fe-S] cluster scaffold protein + 2 Hydrogen sulfide + 4 Fe2+ + 2 L-Methionine + 2 5'-Deoxyadenosine + 2 Oxidized [2Fe-2S] ferredoxin (R12424, EC 2.8.1.8). Catalysed by lipoyl synthase: VDBG_02344.

[Heme biosynthesis, plants and bacteria, glutamate => heme (module M00121, partly present)]
(1) L-Glutamate => L-Glutamyl-tRNA(Glu). tRNA(Glu) + L-Glutamate + ATP <=> L-Glutamyl-tRNA(Glu) + Diphosphate + AMP (R05578, EC 6.1.1.17). Catalysed by glutamyl-tRNA synthetase: VDBG_06488, VDBG_06644.
(2) L-Glutamyl-tRNA(Glu) => (S)-4-Amino-5-oxopentanoate. Reaction R04109. No gene is listed for this step.
(3) (S)-4-Amino-5-oxopentanoate => 5-Aminolevulinate. 5-Aminolevulinate <=> (S)-4-Amino-5-oxopentanoate (R02272, EC 5.4.3.8). Catalysed by glutamate-1-semialdehyde 2,1-aminomutase: VDBG_07881.
(4) 5-Aminolevulinate => Porphobilinogen. 2 5-Aminolevulinate <=> Porphobilinogen + 2 H2O (R00036, EC 4.2.1.24). Catalysed by porphobilinogen synthase: VDBG_00315.
(5) Porphobilinogen => Hydroxymethylbilane. 4 Porphobilinogen + H2O <=> Hydroxymethylbilane + 4 Ammonia (R00084, EC 2.5.1.61). Catalysed by hydroxymethylbilane synthase: VDBG_06525.
(6) Hydroxymethylbilane => Uroporphyrinogen III. Hydroxymethylbilane <=> Uroporphyrinogen III + H2O (R03165, EC 4.2.1.75). Catalysed by uroporphyrinogen-III synthase: VDBG_09706.
(7) Uroporphyrinogen III => Coproporphyrinogen III. Uroporphyrinogen III <=> Coproporphyrinogen III + 4 CO2 (R03197, EC 4.1.1.37). Catalysed by uroporphyrinogen decarboxylase: VDBG_04494.
(8) Coproporphyrinogen III => Protoporphyrinogen IX. Coproporphyrinogen III + Oxygen <=> Protoporphyrinogen IX + 2 CO2 + 2 H2O (R03220, EC 1.3.3.3). Catalysed by coproporphyrinogen III oxidase: VDBG_03998.
(9) Protoporphyrinogen IX => Protoporphyrin. Protoporphyrinogen IX + 3 Oxygen <=> Protoporphyrin + 3 Hydrogen peroxide (R03222, EC 1.3.3.4). Catalysed by protoporphyrinogen/coproporphyrinogen III oxidase: VDBG_04944.
(10) Protoporphyrin => Heme. Protoporphyrin + Fe2+ <=> Heme + 2 H+ (R00310, EC 4.98.1.1). Catalysed by protoporphyrin/coproporphyrin ferrochelatase: VDBG_08269.

[Heme biosynthesis, bacteria, glutamyl-tRNA => coproporphyrin III => heme (module M00926, partly present)]
(1) L-Glutamyl-tRNA(Glu) => (S)-4-Amino-5-oxopentanoate. Reaction R04109. No gene is listed for this step.
(2) (S)-4-Amino-5-oxopentanoate => 5-Aminolevulinate. Reaction R02272 (VDBG_07881), as in step 3 of module M00121.
(3) 5-Aminolevulinate => Porphobilinogen. Reaction R00036 (VDBG_00315), as in step 4 of module M00121.
(4) Porphobilinogen => Hydroxymethylbilane. Reaction R00084 (VDBG_06525), as in step 5 of module M00121.
(5) Hydroxymethylbilane => Uroporphyrinogen III. Reaction R03165 (VDBG_09706), as in step 6 of module M00121.
(6) Uroporphyrinogen III => Coproporphyrinogen III. Reaction R03197 (VDBG_04494), as in step 7 of module M00121.
(7) Coproporphyrinogen III => Coproporphyrin III. Coproporphyrinogen III + 3 Oxygen <=> Coproporphyrin III + 3 Hydrogen peroxide (R04178, EC 1.3.3.15). Catalysed by protoporphyrinogen/coproporphyrinogen III oxidase: VDBG_04944.
(8) Coproporphyrin III => Fe-coproporphyrin III. Fe-coproporphyrin III + 2 H+ <=> Coproporphyrin III + Fe2+ (R11329, EC 4.99.1.9). Catalysed by protoporphyrin/coproporphyrin ferrochelatase: VDBG_08269.
(9) Fe-coproporphyrin III => Heme. Reaction R11522. No gene is listed for this step.

[Riboflavin biosynthesis, fungi, GTP => riboflavin/FMN/FAD (module M00911, partly present)]
(1) GTP => 2,5-Diamino-6-(5-phospho-D-ribosylamino)pyrimidin-4(3H)-one. GTP + 4 H2O <=> Formate + 2,5-Diamino-6-(5-phospho-D-ribosylamino)pyrimidin-4(3H)-one + 2 Orthophosphate (R00425, EC 3.5.4.25). Catalysed by GTP cyclohydrolase II: VDBG_02145.
(2) 2,5-Diamino-6-(5-phospho-D-ribosylamino)pyrimidin-4(3H)-one => 2,5-Diamino-6-(5-phospho-D-ribitylamino)pyrimidin-4(3H)-one. 2,5-Diamino-6-(5-phospho-D-ribosylamino)pyrimidin-4(3H)-one + NADH + H+ <=> 2,5-Diamino-6-(5-phospho-D-ribitylamino)pyrimidin-4(3H)-one + NAD+ (R09375, EC 1.1.1.302). Catalysed by 2,5-diamino-6-(ribosylamino)-4(3H)-pyrimidinone 5'-phosphate reductase: VDBG_01058. Alternatively: 2,5-Diamino-6-(5-phospho-D-ribosylamino)pyrimidin-4(3H)-one + NADPH + H+ <=> 2,5-Diamino-6-(5-phospho-D-ribitylamino)pyrimidin-4(3H)-one + NADP+ (R09376, EC 1.1.1.302). Catalysed by 2,5-diamino-6-(ribosylamino)-4(3H)-pyrimidinone 5'-phosphate reductase: VDBG_01058.
(3) 2,5-Diamino-6-(5-phospho-D-ribitylamino)pyrimidin-4(3H)-one => 5-Amino-6-(5'-phospho-D-ribitylamino)uracil. Reaction R09377. No gene is listed for this step.
(4) 5-Amino-6-(5'-phospho-D-ribitylamino)uracil => 5-Amino-6-(1-D-ribitylamino)uracil. Reaction R07280. No gene is listed for this step.
(5) New starting compound: D-Ribulose 5-phosphate => L-3,4-Dihydroxybutan-2-one 4-phosphate. D-Ribulose 5-phosphate <=> L-3,4-Dihydroxybutan-2-one 4-phosphate + Formate (R07281, EC 4.1.99.12). Catalysed by 3,4-dihydroxy 2-butanone 4-phosphate synthase: VDBG_08068.
(6) 5-Amino-6-(1-D-ribitylamino)uracil + L-3,4-Dihydroxybutan-2-one 4-phosphate => 6,7-Dimethyl-8-(D-ribityl)lumazine. 5-Amino-6-(1-D-ribitylamino)uracil + L-3,4-Dihydroxybutan-2-one 4-phosphate <=> 6,7-Dimethyl-8-(D-ribityl)lumazine + 2 H2O + Orthophosphate (R04457, EC 2.5.1.78). Catalysed by 6,7-dimethyl-8-ribityllumazine synthase: VDBG_05137.
(7) 6,7-Dimethyl-8-(D-ribityl)lumazine => Riboflavin. Reaction R00066. No gene is listed for this step.
(8) Riboflavin => FMN. ATP + Riboflavin <=> ADP + FMN (R00549, EC 2.7.1.26). Catalysed by riboflavin kinase: VDBG_08087.
(9) FMN => FAD. ATP + FMN <=> Diphosphate + FAD (R00161, EC 2.7.7.2). Catalysed by FAD synthetase: VDBG_01265.

[NAD biosynthesis, tryptophan => quinolinate => NAD (module M00912, partly present)]
(1) L-Tryptophan => L-Formylkynurenine. L-Tryptophan + Oxygen <=> L-Formylkynurenine (R00678, EC 1.13.11.52). Catalysed by indoleamine 2,3-dioxygenase: VDBG_00295, VDBG_04314, VDBG_09667.
(2) L-Formylkynurenine => L-Kynurenine. L-Formylkynurenine + H2O <=> Formate + L-Kynurenine (R01959, EC 3.5.1.9). Catalysed by kynurenine formamidase: VDBG_00043.
(3) L-Kynurenine => 3-Hydroxy-L-kynurenine. L-Kynurenine + Oxygen + NADPH + H+ <=> 3-Hydroxy-L-kynurenine + NADP+ + H2O (R01960, EC 1.14.13.9). Catalysed by kynurenine 3-monooxygenase: VDBG_03906.
(4) 3-Hydroxy-L-kynurenine => 3-Hydroxyanthranilate. 3-Hydroxy-L-kynurenine + H2O <=> 3-Hydroxyanthranilate + L-Alanine (R02668, EC 3.7.1.3). Catalysed by kynureninase: VDBG_09666.
(5) 3-Hydroxyanthranilate => 2-Amino-3-carboxymuconate semialdehyde. 3-Hydroxyanthranilate + Oxygen <=> 2-Amino-3-carboxymuconate semialdehyde (R02665, EC 1.13.11.6). Catalysed by 3-hydroxyanthranilate 3,4-dioxygenase: VDBG_04559.
(6) 2-Amino-3-carboxymuconate semialdehyde => Quinolinate. Quinolinate + H2O <=> 2-Amino-3-carboxymuconate semialdehyde (R04293). Non-enzymatic.
(7) Quinolinate => Nicotinate D-ribonucleotide. Reaction R03348. No gene is listed for this step.
(8) Nicotinate D-ribonucleotide => Deamino-NAD+. ATP + Nicotinate D-ribonucleotide <=> Diphosphate + Deamino-NAD+ (R03005, EC 2.7.7.1, 2.7.7.18). Catalysed by nicotinamide mononucleotide adenylyltransferase: VDBG_02371.
(9) Deamino-NAD+ => NAD+. ATP + Deamino-NAD+ + L-Glutamine + H2O <=> AMP + Diphosphate + NAD+ + L-Glutamate (R00257, EC 6.3.5.1). Catalysed by NAD+ synthase (glutamine-hydrolysing): VDBG_05871.

[Ubiquinone biosynthesis, eukaryotes, 4-hydroxybenzoate + polyprenyl-PP => ubiquinone (module M00128, partly present)]
(1) 4-Hydroxybenzoate + all-trans-Polyprenyl diphosphate => 4-Hydroxy-3-polyprenylbenzoate. all-trans-Polyprenyl diphosphate + 4-Hydroxybenzoate <=> 4-Hydroxy-3-polyprenylbenzoate + Diphosphate (R05000, EC 2.5.1.39). Catalysed by 4-hydroxybenzoate polyprenyltransferase: VDBG_03994.
(2) 4-Hydroxy-3-polyprenylbenzoate => 3,4-Dihydroxy-5-polyprenylbenzoate. 4-Hydroxy-3-polyprenylbenzoate + 2 Reduced [2Fe-2S] ferredoxin + Oxygen + 2 H+ <=> 3,4-Dihydroxy-5-polyprenylbenzoate + 2 Oxidized [2Fe-2S] ferredoxin + H2O (R08770, EC 1.14.15.45). Catalysed by 4-hydroxy-3-polyprenylbenzoate 5-hydroxylase / 2-methoxy-6-polyprenylphenol 4-hydroxylase: VDBG_04706.
(3) 3,4-Dihydroxy-5-polyprenylbenzoate => 3-Methoxy-4-hydroxy-5-polyprenylbenzoate. 3,4-Dihydroxy-5-polyprenylbenzoate + S-Adenosyl-L-methionine <=> 3-Methoxy-4-hydroxy-5-polyprenylbenzoate + S-Adenosyl-L-homocysteine (R08771, EC 2.1.1.114). Catalysed by polyprenyldihydroxybenzoate methyltransferase / 3-demethylubiquinol 3-O-methyltransferase: VDBG_08067.
(4) 3-Methoxy-4-hydroxy-5-polyprenylbenzoate => 2-Polyprenyl-6-methoxyphenol. 3-Methoxy-4-hydroxy-5-polyprenylbenzoate <=> 2-Polyprenyl-6-methoxyphenol + CO2 (R08772, EC 4.1.1.130). Catalysed by 4-hydroxy-3-methoxy-5-polyprenylbenzoate decarboxylase: VDBG_02027.
(5) 2-Polyprenyl-6-methoxyphenol => 2-Methoxy-6-all-trans-polyprenyl-1,4-benzoquinol. 2-Polyprenyl-6-methoxyphenol + 2 Reduced [2Fe-2S] ferredoxin + Oxygen + 2 H+ <=> 2-Methoxy-6-all-trans-polyprenyl-1,4-benzoquinol + 2 Oxidized [2Fe-2S] ferredoxin + H2O (R13426, EC 1.14.15.46). Catalysed by 4-hydroxy-3-polyprenylbenzoate 5-hydroxylase / 2-methoxy-6-polyprenylphenol 4-hydroxylase: VDBG_04706.
(6) 2-Methoxy-6-all-trans-polyprenyl-1,4-benzoquinol => 5-Methoxy-2-methyl-3-(all-trans-polyprenyl)benzene-1,4-diol. S-Adenosyl-L-methionine + 2-Methoxy-6-all-trans-polyprenyl-1,4-benzoquinol <=> S-Adenosyl-L-homocysteine + 5-Methoxy-2-methyl-3-(all-trans-polyprenyl)benzene-1,4-diol (R09737, EC 2.1.1.201). Catalysed by 2-methoxy-6-polyprenyl-1,4-benzoquinol methylase: VDBG_07908.
(7) 5-Methoxy-2-methyl-3-(all-trans-polyprenyl)benzene-1,4-diol => 2-Polyprenyl-3-methyl-6-methoxy-1,4-benzoquinone. Reaction R13456. No gene is listed for this step.
(8) 2-Polyprenyl-3-methyl-6-methoxy-1,4-benzoquinone => 2-Polyprenyl-3-methyl-5-hydroxy-6-methoxy-1,4-benzoquinone. Reaction R13408. No gene is listed for this step.
(9) 2-Polyprenyl-3-methyl-5-hydroxy-6-methoxy-1,4-benzoquinone => Ubiquinone. 2-Polyprenyl-3-methyl-5-hydroxy-6-methoxy-1,4-benzoquinone + S-Adenosyl-L-methionine <=> Ubiquinone + S-Adenosyl-L-homocysteine (R08781, EC 2.1.1.64). Catalysed by polyprenyldihydroxybenzoate methyltransferase / 3-demethylubiquinol 3-O-methyltransferase: VDBG_08067.

[De novo pyrimidine biosynthesis, glutamine (+ PRPP) => UMP (module M00051, partly present)]
(1) L-Glutamine => Carbamoyl phosphate. 2 ATP + L-Glutamine + HCO3- + H2O <=> 2 ADP + Orthophosphate + L-Glutamate + Carbamoyl phosphate (R00575, EC 6.3.5.5). Catalysed by carbamoyl-phosphate synthase small subunit: VDBG_00735; carbamoyl-phosphate synthase / aspartate carbamoyltransferase: VDBG_00866.
(2) Carbamoyl phosphate => N-Carbamoyl-L-aspartate. Carbamoyl phosphate + L-Aspartate <=> Orthophosphate + N-Carbamoyl-L-aspartate (R01397, EC 2.1.3.2). Catalysed by carbamoyl-phosphate synthase / aspartate carbamoyltransferase: VDBG_00866.
(3) N-Carbamoyl-L-aspartate => (S)-Dihydroorotate. (S)-Dihydroorotate + H2O <=> N-Carbamoyl-L-aspartate (R01993, EC 3.5.2.3). Catalysed by dihydroorotase: VDBG_08797.
(4) (S)-Dihydroorotate => Orotate. (S)-Dihydroorotate + Fumarate <=> Orotate + Succinate (R01867, EC 1.3.98.1). Catalysed by dihydroorotate dehydrogenase (fumarate): VDBG_00442. Alternatively: (S)-Dihydroorotate + Quinone <=> Orotate + Hydroquinone (R01868, EC 1.3.5.2). Catalysed by dihydroorotate dehydrogenase: VDBG_01322.
(5) Orotate + 5-Phospho-alpha-D-ribose 1-diphosphate => Orotidine 5'-phosphate. Orotidine 5'-phosphate + Diphosphate <=> Orotate + 5-Phospho-alpha-D-ribose 1-diphosphate (R01870, EC 2.4.2.10). Catalysed by orotate phosphoribosyltransferase: VDBG_04381.
(6) Orotidine 5'-phosphate => UMP. Reaction R00965. No gene is listed for this step.

[Siroheme biosynthesis, glutamyl-tRNA => siroheme (module M00846, partly present)]
(1) L-Glutamyl-tRNA(Glu) => (S)-4-Amino-5-oxopentanoate. Reaction R04109. No gene is listed for this step.
(2) (S)-4-Amino-5-oxopentanoate => 5-Aminolevulinate. Reaction R02272 (VDBG_07881), as in step 3 of module M00121.
(3) 5-Aminolevulinate => Porphobilinogen. Reaction R00036 (VDBG_00315), as in step 4 of module M00121.
(4) Porphobilinogen => Hydroxymethylbilane. Reaction R00084 (VDBG_06525), as in step 5 of module M00121.
(5) Hydroxymethylbilane => Uroporphyrinogen III. Reaction R03165 (VDBG_09706), as in step 6 of module M00121.
(6) Uroporphyrinogen III => Precorrin 2. Reaction R03194. No gene is listed for this step.
(7) Precorrin 2 => Sirohydrochlorin. Precorrin 2 + NAD+ <=> Sirohydrochlorin + NADH + H+ (R03947, EC 1.3.1.76). Catalysed by precorrin-2 dehydrogenase / sirohydrochlorin ferrochelatase: VDBG_08550.
(8) Sirohydrochlorin => Siroheme. Siroheme + 2 H+ <=> Fe2+ + Sirohydrochlorin (R02864, EC 4.99.1.4). Catalysed by precorrin-2 dehydrogenase / sirohydrochlorin ferrochelatase: VDBG_08550.

[Ascorbate biosynthesis, animals, glucose-1P => ascorbate (module M00129, partly present)]
(1) D-Glucose 1-phosphate => UDP-glucose. UTP + D-Glucose 1-phosphate <=> Diphosphate + UDP-glucose (R00289, EC 2.7.7.9). Catalysed by UTP--glucose-1-phosphate uridylyltransferase: VDBG_05863.
(2) UDP-glucose => UDP-glucuronate. UDP-glucose + H2O + 2 NAD+ <=> UDP-glucuronate + 2 NADH + 2 H+ (R00286, EC 1.1.1.22). Catalysed by UDPglucose 6-dehydrogenase: VDBG_03220.
(3) UDP-glucuronate => beta-D-Glucuronoside. Reaction R01383. No gene is listed for this step.
(4) beta-D-Glucuronoside => D-Glucuronate. Reaction R01478. No gene is listed for this step.
(5) D-Glucuronate => L-Gulonate. L-Gulonate + NADP+ <=> D-Glucuronate + NADPH + H+ (R01481, EC 1.1.1.2). Catalysed by alcohol dehydrogenase (NADP+): VDBG_02546, VDBG_02968, VDBG_05152, VDBG_06243, VDBG_07696, VDBG_08153.
(6) L-Gulonate => L-Gulono-1,4-lactone. L-Gulono-1,4-lactone + H2O <=> L-Gulonate (R02933, EC 3.1.1.17). Catalysed by gluconolactonase: VDBG_08613.
(7) L-Gulono-1,4-lactone => Ascorbate. L-Gulono-1,4-lactone + Oxygen <=> L-xylo-Hexulonolactone + Hydrogen peroxide (R03184, EC 1.1.3.8). Catalysed by L-gulonolactone oxidase: VDBG_01857. Then: Ascorbate <=> L-xylo-Hexulonolactone (R00647). Non-enzymatic. Alternatively: L-Gulono-1,4-lactone + Oxygen <=> Ascorbate + Hydrogen peroxide (R10053, EC 1.1.3.8). Catalysed by L-gulonolactone oxidase: VDBG_01857.

[Thiamine biosynthesis, pyridoxal-5P => TMP/thiamine/TPP (module M00898, partly present)]
(1) Glycine + NAD+ => ADP-5-ethyl-4-methylthiazole-2-carboxylate. NAD+ + Glycine + [Protein]-L-cysteine <=> ADP-5-ethyl-4-methylthiazole-2-carboxylate + Nicotinamide + [Protein]-dehydroalanine + 3 H2O (R10685, EC 2.4.2.60). Catalysed by cysteine-dependent adenosine diphosphate thiazole synthase: VDBG_03908.
(2) ADP-5-ethyl-4-methylthiazole-2-carboxylate => 2-(2-Carboxy-4-methylthiazol-5-yl)ethyl phosphate. Reaction R10711. No gene is listed for this step.
(3) New starting compound: Pyridoxal phosphate => 4-Amino-2-methyl-5-(phosphooxymethyl)pyrimidine. Pyridoxal phosphate + L-Histidine <=> 4-Amino-2-methyl-5-(phosphooxymethyl)pyrimidine (R10686). Catalysed by pyrimidine precursor biosynthesis enzyme: VDBG_09061.
(4) 4-Amino-2-methyl-5-(phosphooxymethyl)pyrimidine => 4-Amino-5-hydroxymethyl-2-methylpyrimidine diphosphate. ATP + 4-Amino-2-methyl-5-(phosphooxymethyl)pyrimidine <=> ADP + 4-Amino-5-hydroxymethyl-2-methylpyrimidine diphosphate (R04509, EC 2.7.4.7). Catalysed by hydroxymethylpyrimidine/phosphomethylpyrimidine kinase / thiaminase: VDBG_06636.
(5) 4-Amino-5-hydroxymethyl-2-methylpyrimidine diphosphate + 2-(2-Carboxy-4-methylthiazol-5-yl)ethyl phosphate => Thiamin monophosphate. Reaction R10712. No gene is listed for this step.
(6) Thiamin monophosphate => Thiamine. Thiamin monophosphate + H2O <=> Thiamine + Orthophosphate (R02135, EC 3.1.3.1, 3.1.3.100). Catalysed by alkaline phosphatase: VDBG_03601, VDBG_06234, VDBG_06614; thiamine phosphate phosphatase / amino-HMP aminohydrolase: VDBG_05851.
(7) Thiamine => Thiamin diphosphate. ATP + Thiamine <=> AMP + Thiamin diphosphate (R00619, EC 2.7.6.2). Catalysed by thiamine pyrophosphokinase: VDBG_08599.

[Pantothenate biosynthesis, valine/L-aspartate => pantothenate (module M00119, partly present)]
(1) L-Valine <=> 3-Methyl-2-oxobutanoic acid. L-Valine + 2-Oxoglutarate <=> 3-Methyl-2-oxobutanoic acid + L-Glutamate (R01214, EC 2.6.1.42). Catalysed by branched-chain amino acid aminotransferase: VDBG_01705, VDBG_02381, VDBG_02728, VDBG_07275, VDBG_08140.
(2) 3-Methyl-2-oxobutanoic acid => 2-Dehydropantoate. 5,10-Methylenetetrahydrofolate + 3-Methyl-2-oxobutanoic acid + H2O <=> Tetrahydrofolate + 2-Dehydropantoate (R01226, EC 2.1.2.11). Catalysed by 3-methyl-2-oxobutanoate hydroxymethyltransferase: VDBG_08164.
(3) 2-Dehydropantoate => (R)-Pantoate. (R)-Pantoate + NADP+ <=> 2-Dehydropantoate + NADPH + H+ (R02472, EC 1.1.1.169). Catalysed by 2-dehydropantoate 2-reductase: VDBG_06918.
(4) New starting compound: L-Aspartate => beta-Alanine. Reaction R00489. No gene is listed for this step.
(5) (R)-Pantoate + beta-Alanine => Pantothenate. ATP + (R)-Pantoate + beta-Alanine <=> AMP + Diphosphate + Pantothenate (R02473, EC 6.3.2.1). Catalysed by pantoate--beta-alanine ligase: VDBG_08373.

[Further reactions]
Malonyl-[acp] methyl ester => 3-Ketoglutaryl-[acp] methyl ester. Malonyl-[acp] methyl ester + Malonyl-[acyl-carrier protein] <=> 3-Ketoglutaryl-[acp] methyl ester + CO2 + Acyl-carrier protein (R10115, EC 2.3.1.179). Catalysed by 3-oxoacyl-[acyl-carrier-protein] synthase II: VDBG_08748.
3-Ketoglutaryl-[acp] methyl ester => 3-Hydroxyglutaryl-[acp] methyl ester. 3-Ketoglutaryl-[acp] methyl ester + NADPH + H+ <=> 3-Hydroxyglutaryl-[acp] methyl ester + NADP+ (R10116, EC 1.1.1.100). Catalysed by 3-oxoacyl-[acyl-carrier protein] reductase: VDBG_00575, VDBG_06297, VDBG_09243.
Glutaryl-[acp] methyl ester => 3-Ketopimeloyl-[acp] methyl ester. Glutaryl-[acp] methyl ester + Malonyl-[acyl-carrier protein] <=> 3-Ketopimeloyl-[acp] methyl ester + CO2 + Acyl-carrier protein (R10119, EC 2.3.1.179). Catalysed by 3-oxoacyl-[acyl-carrier-protein] synthase II: VDBG_08748.
3-Ketopimeloyl-[acp] methyl ester => 3-Hydroxypimeloyl-[acp] methyl ester. 3-Ketopimeloyl-[acp] methyl ester + NADPH + H+ <=> 3-Hydroxypimeloyl-[acp] methyl ester + NADP+ (R10120, EC 1.1.1.100). Catalysed by 3-oxoacyl-[acyl-carrier protein] reductase: VDBG_00575, VDBG_06297, VDBG_09243.
D-Fructose 6-phosphate => D-Mannose 6-phosphate. D-Mannose 6-phosphate <=> D-Fructose 6-phosphate (R00772, EC 5.3.1.8). Catalysed by mannose-6-phosphate isomerase: VDBG_02140, VDBG_08406.
D-Mannose 6-phosphate <=> D-Mannose 1-phosphate (R01818, EC 5.4.2.8). Catalysed by phosphomannomutase: VDBG_04592.
D-Mannose 1-phosphate => GDP-mannose. GTP + D-Mannose 1-phosphate <=> Diphosphate + GDP-mannose (R00885, EC 2.7.7.13). Catalysed by mannose-1-phosphate guanylyltransferase: VDBG_08025, VDBG_10064.
6-(Hydroxymethyl)-7,8-dihydropterin => Dihydropteroate. 6-(Hydroxymethyl)-7,8-dihydropterin + 4-Aminobenzoate <=> Dihydropteroate + H2O (R03066, EC 2.5.1.15). Catalysed by 2-amino-4-hydroxy-6-hydroxymethyldihydropteridine diphosphokinase / dihydropteroate synthase: VDBG_00979.
6-Hydroxymethyl-7,8-dihydropterin diphosphate => Dihydropteroate. 6-Hydroxymethyl-7,8-dihydropterin diphosphate + 4-Aminobenzoate <=> Diphosphate + Dihydropteroate (R03067, EC 2.5.1.15). Catalysed by 2-amino-4-hydroxy-6-hydroxymethyldihydropteridine diphosphokinase / dihydropteroate synthase: VDBG_00979.
Dihydropteroate => Dihydrofolate. ATP + Dihydropteroate + L-Glutamate <=> ADP + Orthophosphate + Dihydrofolate (R02237, EC 6.3.2.12, 6.3.2.17). Catalysed by folylpolyglutamate synthase: VDBG_07247, VDBG_07248; dihydrofolate synthase: VDBG_00628.
Dihydrofolate <=> Tetrahydrofolate. Tetrahydrofolate + NAD+ <=> Dihydrofolate + NADH + H+ (R00936, EC 1.5.1.3). Catalysed by dihydrofolate reductase: VDBG_08754.
Dihydrofolate <=> Tetrahydrofolate. Tetrahydrofolate + NADP+ <=> Dihydrofolate + NADPH + H+ (R00939, EC 1.5.1.3). Catalysed by dihydrofolate reductase: VDBG_08754.
2-Oxo-3-hydroxy-4-phosphobutanoate <=> O-Phospho-4-hydroxy-L-threonine. O-Phospho-4-hydroxy-L-threonine + 2-Oxoglutarate <=> 2-Oxo-3-hydroxy-4-phosphobutanoate + L-Glutamate (R05085, EC 2.6.1.52). Catalysed by phosphoserine aminotransferase: VDBG_00093.
Pyridoxine phosphate => Pyridoxal phosphate. Pyridoxine phosphate + Oxygen <=> Hydrogen peroxide + Pyridoxal phosphate (R00278, EC 1.4.3.5). Catalysed by pyridoxamine 5'-phosphate oxidase: VDBG_00867, VDBG_01249.
(R)-4'-Phosphopantothenoyl-L-cysteine => Pantetheine 4'-phosphate. (R)-4'-Phosphopantothenoyl-L-cysteine <=> Pantetheine 4'-phosphate + CO2 (R03269, EC 4.1.1.36). Catalysed by phosphopantothenoylcysteine decarboxylase: VDBG_02112.
Dephospho-CoA => CoA. ATP + Dephospho-CoA <=> ADP + CoA (R00130, EC 2.7.1.24). Catalysed by dephospho-CoA kinase: VDBG_06824.
Molybdopterin => Adenylated molybdopterin. ATP + Molybdopterin <=> Diphosphate + Adenylated molybdopterin (R09726, EC 2.7.7.75). Catalysed by gephyrin: VDBG_00775.
Adenylated molybdopterin => Molybdoenzyme molybdenum cofactor. Adenylated molybdopterin + Molybdate <=> Molybdoenzyme molybdenum cofactor + AMP + H2O (R09735, EC 2.10.1.1). Catalysed by gephyrin: VDBG_00775.
3-Aminopropanal => beta-Alanine. 3-Aminopropanal + NAD+ + H2O <=> beta-Alanine + NADH + H+ (R00904, EC 1.2.1.3). Catalysed by aldehyde dehydrogenase (NAD+): VDBG_01542, VDBG_02594, VDBG_03953, VDBG_05141, VDBG_08711, VDBG_09176.
8-Amino-7-(carboxyamino)nonanoate => Dethiobiotin. 8-Amino-7-(carboxyamino)nonanoate + ATP <=> Dethiobiotin + ADP + Orthophosphate (R12934, EC 6.3.3.3). Catalysed by bifunctional dethiobiotin synthetase / spermidine---8-amino-7-oxononanoate transaminase: VDBG_07632.
UDP <=> UTP. ATP + UDP <=> ADP + UTP (R00156, EC 2.7.4.6). Catalysed by nucleoside-diphosphate kinase: VDBG_07668.
CTP <=> CDP. ATP + CDP <=> ADP + CTP (R00570, EC 2.7.4.6). Catalysed by nucleoside-diphosphate kinase: VDBG_07668.
[Lipoyl-carrier protein E2]-N6-octanoyl-L-lysine => Enzyme N6-(dihydrolipoyl)lysine. [Lipoyl-carrier protein E2]-N6-octanoyl-L-lysine + [Fe-S] cluster scaffold protein carrying a [4Fe-4S]2+ cluster + 2 S-Adenosyl-L-methionine + 2 Reduced [2Fe-2S] ferredoxin + 8 H+ <=> Enzyme N6-(dihydrolipoyl)lysine + [Fe-S] cluster scaffold protein + 2 Hydrogen sulfide + 4 Fe2+ + 2 L-Methionine + 2 5'-Deoxyadenosine + 2 Oxidized [2Fe-2S] ferredoxin (R12423, EC 2.8.1.8). Catalysed by lipoyl synthase: VDBG_02344.
D-Ribose 5-phosphate + D-Glyceraldehyde 3-phosphate + L-Glutamine => Pyridoxal phosphate. D-Ribose 5-phosphate + D-Glyceraldehyde 3-phosphate + L-Glutamine <=> Pyridoxal phosphate + L-Glutamate + 3 H2O + Orthophosphate (R10089, EC 4.3.3.6). Catalysed by pyridoxal 5'-phosphate synthase pdxS subunit: VDBG_09617.
7,8-Dihydroneopterin 3'-triphosphate => 7,8-Dihydroneopterin. 7,8-Dihydroneopterin 3'-triphosphate + 3 H2O <=> 7,8-Dihydroneopterin + 3 Orthophosphate (R04620, EC 3.1.3.1). Catalysed by alkaline phosphatase: VDBG_03601, VDBG_06234, VDBG_06614; alkaline phosphatase D: VDBG_00076.
4-Amino-4-deoxychorismate => 4-Aminobenzoate. 4-Amino-4-deoxychorismate <=> 4-Aminobenzoate + Pyruvate (R05553, EC 4.1.3.38). Catalysed by 4-amino-4-deoxychorismate lyase: VDBG_00666.
Phylloquinone => Phylloquinol. Phylloquinone + NADH + H+ <=> Phylloquinol + NAD+ (R03816, EC 1.6.5.2). Catalysed by NAD(P)H dehydrogenase (quinone): VDBG_03894.
Heme => Heme O. Heme + H2O + trans,trans-Farnesyl diphosphate <=> Heme O + Diphosphate (R07411, EC 2.5.1.141). Catalysed by heme o synthase: VDBG_07103.
Heme O => Heme A. Heme O + H2O + 2 Acceptor <=> Heme A + 2 Reduced acceptor (R07412, EC 1.17.99.9). Catalysed by heme a synthase: VDBG_08042.
GTP => 7,8-Dihydroneopterin 3'-triphosphate. GTP + H2O <=> 7,8-Dihydroneopterin 3'-triphosphate + Formate (R00424, EC 3.5.4.16). Catalysed by GTP cyclohydrolase IA: VDBG_06482.
Menaquinone => Menaquinol. Menaquinone + H+ + NADH <=> Menaquinol + NAD+ (R02964, EC 1.6.5.2). Catalysed by NAD(P)H dehydrogenase (quinone): VDBG_03894.
NAD+ => NADP+. ATP + NAD+ <=> ADP + NADP+ (R00104, EC 2.7.1.23). Catalysed by NAD+ kinase: VDBG_04224, VDBG_05846.
Dihydrofolate <=> Folate. Dihydrofolate + NAD+ <=> Folate + NADH + H+ (R02235, EC 1.5.1.3). Catalysed by dihydrofolate reductase: VDBG_08754.
Folate => Tetrahydrofolate. Tetrahydrofolate + 2 NAD+ <=> Folate + 2 NADH + 2 H+ (R00937, EC 1.5.1.3). Catalysed by dihydrofolate reductase: VDBG_08754.
Tetrahydrofolate <=> THF-L-glutamate. ATP + Tetrahydrofolate + L-Glutamate <=> ADP + Orthophosphate + THF-L-glutamate (R00942, EC 6.3.2.17). Catalysed by folylpolyglutamate synthase: VDBG_07247, VDBG_07248.
Folate => Tetrahydrofolate. Tetrahydrofolate + 2 NADP+ <=> Folate + 2 NADPH + 2 H+ (R00940, EC 1.5.1.3). Catalysed by dihydrofolate reductase: VDBG_08754.
Dihydrofolate <=> Folate. Dihydrofolate + NADP+ <=> Folate + NADPH + H+ (R02236, EC 1.5.1.3). Catalysed by dihydrofolate reductase: VDBG_08754.
Thiamine => 5-(2-Hydroxyethyl)-4-methylthiazole + 4-Amino-5-hydroxymethyl-2-methylpyrimidine. Thiamine + H2O <=> 4-Amino-5-hydroxymethyl-2-methylpyrimidine + 5-(2-Hydroxyethyl)-4-methylthiazole + H+ (R02133, EC 3.5.99.2). Catalysed by hydroxymethylpyrimidine/phosphomethylpyrimidine kinase / thiaminase: VDBG_06636.
4-Amino-5-hydroxymethyl-2-methylpyrimidine => 4-Amino-2-methyl-5-(phosphooxymethyl)pyrimidine. ATP + 4-Amino-5-hydroxymethyl-2-methylpyrimidine <=> ADP + 4-Amino-2-methyl-5-(phosphooxymethyl)pyrimidine (R03471, EC 2.7.1.49). Catalysed by hydroxymethylpyrimidine/phosphomethylpyrimidine kinase / thiaminase: VDBG_06636.
Enzyme N6-(dihydrolipoyl)lysine <=> Enzyme N6-(lipoyl)lysine. Enzyme N6-(dihydrolipoyl)lysine + NAD+ <=> Enzyme N6-(lipoyl)lysine + NADH + H+ (R07618, EC 1.8.1.4). Catalysed by dihydrolipoyl dehydrogenase: VDBG_09693.
Pyridoxal <=> Pyridoxal phosphate. ATP + Pyridoxal <=> ADP + Pyridoxal phosphate (R00174, EC 2.7.1.35). Catalysed by pyridoxine kinase: VDBG_04773.
L-Methionine => S-Adenosyl-L-methionine. Orthophosphate + Diphosphate + S-Adenosyl-L-methionine <=> ATP + L-Methionine + H2O (R00177, EC 2.5.1.6). Catalysed by S-adenosylmethionine synthetase: VDBG_06114.
Nicotinate => Nicotinate D-ribonucleotide. Nicotinate D-ribonucleotide + Diphosphate + ADP + Orthophosphate <=> Nicotinate + 5-Phospho-alpha-D-ribose 1-diphosphate + ATP + H2O + H+ (R01724, EC 6.3.4.21). Catalysed by nicotinate phosphoribosyltransferase: VDBG_07348.
Pyridoxine <=> Pyridoxine phosphate. ATP + Pyridoxine <=> ADP + Pyridoxine phosphate (R01909, EC 2.7.1.35). Catalysed by pyridoxine kinase: VDBG_04773.
3-(4-Hydroxyphenyl)pyruvate => Homogentisate. 3-(4-Hydroxyphenyl)pyruvate + Oxygen <=> Homogentisate + CO2 (R02521, EC 1.13.11.27). Catalysed by 4-hydroxyphenylpyruvate dioxygenase: VDBG_03010.
L-Cysteine => [Enzyme]-S-sulfanylcysteine. [Enzyme]-cysteine + L-Cysteine <=> [Enzyme]-S-sulfanylcysteine + L-Alanine (R07460, EC 2.8.1.7). Catalysed by cysteine desulfurase: VDBG_00339.
Octanoic acid => [Lipoyl-carrier protein E2]-N6-octanoyl-L-lysine. ATP + Octanoic acid + Lipoyl-carrier protein E2 <=> [Lipoyl-carrier protein E2]-N6-octanoyl-L-lysine + AMP + Diphosphate (R12429, EC 6.3.1.20). Catalysed by lipoate---protein ligase: VDBG_05760.
7,8-Dihydrobiopterin => Tetrahydrobiopterin. Tetrahydrobiopterin + NADP+ <=> 7,8-Dihydrobiopterin + NADPH + H+ (R11765, EC 1.5.1.3). Catalysed by dihydrofolate reductase: VDBG_08754.
THF-polyglutamate <=> THF-polyglutamate. ATP + THF-polyglutamate(n) + L-Glutamate <=> ADP + Orthophosphate + THF-polyglutamate(n+1) (R04241, EC 6.3.2.17). Catalysed by folylpolyglutamate synthase: VDBG_07247, VDBG_07248.

[Modules complete in this genome]
Adenine ribonucleotide biosynthesis, IMP => ADP,ATP (M00049)
C1-unit interconversion, eukaryotes (M00141)
Glutathione biosynthesis, glutamate => glutathione (M00118)
Biotin biosynthesis, pimeloyl-ACP/CoA => biotin (M00123)
Lipoic acid biosynthesis, eukaryotes, octanoyl-ACP => dihydrolipoyl-H (M00882)
